Cardiolipin Biosynthesis CL(14:0/18:4(6Z,9Z,12Z,15Z)/16:0/22:5(4Z,7Z,10Z,13Z,16Z)) (SMP0201308, PW203001)

Organism: Homo sapiens
Category: Metabolic

Summary:
Cardiolipin (CL) is an important component of the inner mitochondrial membrane where it constitutes about 20% of the total lipid composition. It is essential for the optimal function of numerous enzymes that are involved in mitochondrial energy metabolism (Wikipedia). Cardiolipin biosynthesis occurs mainly in the mitochondria, but there also exists an alternative synthesis route for CDP-diacylglycerol that takes place in the endoplasmic reticulum. This second route may supplement this pathway. All membrane-localized enzymes are coloured dark green in the image. First, dihydroxyacetone phosphate (or glycerone phosphate) from glycolysis is used by the cytosolic enzyme glycerol-3-phosphate dehydrogenase [NAD(+)] to synthesize sn-glycerol 3-phosphate. Second, the mitochondrial outer membrane enzyme glycerol-3-phosphate acyltransferase esterifies an acyl-group to the sn-1 position of sn-glycerol 3-phosphate to form 1-acyl-sn-glycerol 3-phosphate (lysophosphatidic acid or LPA). Third, the enzyme 1-acyl-sn-glycerol-3-phosphate acyltransferase converts LPA into phosphatidic acid (PA or 1,2-diacyl-sn-glycerol 3-phosphate) by esterifying an acyl-group to the sn-2 position of the glycerol backbone. PA is then transferred to the inner mitochondrial membrane to continue cardiolipin synthesis. Fourth, magnesium-dependent phosphatidate cytidylyltransferase catalyzes the conversion of PA into CDP-diacylglycerol. Fifth, CDP-diacylglycerol--glycerol-3-phosphate 3-phosphatidyltransferase synthesizes phosphatidylglycerophosphate (PGP). Sixth, phosphatidylglycerophosphatase and protein-tyrosine phosphatase dephosphorylates PGP to form phosphatidylglycerol (PG). Last, cardiolipin synthase catalyzes the synthesis of cardiolipin by transferring a phosphatidyl group from a second CDP-diacylglycerol to PG. It requires a divalent metal cation cofactor.

Reactions among these elements:
1. Dihydroxyacetone phosphate + NADH => Glycerol 3-phosphate + NAD; catalysed by Glycerol-3-phosphate dehydrogenase [NAD(+)], cytoplasmic (GPD1)
2. Tetradecanoyl-CoA  + Glycerol 3-phosphate => Coenzyme A + LysoPA(14:0/0:0); catalysed by Glycerol-3-phosphate acyltransferase (GPAM), glycerol-3-phosphate acyltransferase
3. LysoPA(14:0/0:0) + Stearidonoyl-CoA => Coenzyme A + PA(14:0/18:4(6Z,9Z,12Z,15Z)); catalysed by 1-Acyl-sn-glycerol-3-phosphate acyltransferase epsilon

Proteins:
Glycerol-3-phosphate dehydrogenase [NAD(+)], cytoplasmic (GPD1, P21695); 1-Acyl-sn-glycerol-3-phosphate acyltransferase epsilon (AGPAT5, Q9NUQ2); Phosphatidate cytidylyltransferase 2 (CDS2, O95674); CDP-diacylglycerol--glycerol-3-phosphate 3-phosphatidyltransferase, mitochondrial (PGS1, Q32NB8); Phosphatidylglycerophosphatase and protein-tyrosine phosphatase 1 (PTPMT1, Q8WUK0); Cardiolipin synthase (CRLS1, Q9UJA2); Glycerol-3-phosphate acyltransferase

Genes in the diagram:
GPAM

Metabolites:
CDP-DG(16:0/22:5(4Z,7Z,10Z,13Z,16Z)); Coenzyme A; Cytidine monophosphate; Cytidine triphosphate; Dihydroxyacetone phosphate; Glycerol 3-phosphate; Hydrogen Ion; LysoPA(14:0/0:0); NAD; NADH; PA(14:0/18:4(6Z,9Z,12Z,15Z)); PG(16:0/16:0); Phosphate; Pyrophosphate; Stearidonoyl-CoA; Tetradecanoyl-CoA ; Water

References:
PMID 16678169, PMID 21173190, PMID 22409430, PMID 16460752, PMID 24549054, PMID 7772607, PMID 14702039, PMID 17974005